One subsystem of Staphylococcus_aureus_subsp._aureus_MRSA252_SEED_model (yw595/SEED), a genome-scale metabolic model of Staphylococcus aureus subsp. aureus MRSA252: 5 reactions and 3 genes.

- NAD + Glycerate ⇌ NADH + H+ + Hydroxypyruvate in the cytosol. D-Glycerate:NADP+ 2-oxidoreductase (EC 1.1.1.26), encoded by (peg.833) or (peg.2261).
- NADP + Glycerate ⇌ NADPH + H+ + Hydroxypyruvate in the cytosol. D-Glycerate:NADP+ 2-oxidoreductase (EC 1.1.1.79), encoded by (peg.833) or (peg.2261).
- H2O + 2-Phosphoglycolate → Phosphate + H+ + Glycolate in the cytosol. 2-Phosphoglycolate phosphohydrolase (EC 3.1.3.18), encoded by peg.548.
- NAD + Glycolate ⇌ NADH + Glyoxalate + H+ in the cytosol. Glycolate:NAD+ oxidoreductase (EC 1.1.1.26), encoded by (peg.833) or (peg.2261).
- NADP + Glycolate ⇌ NADPH + Glyoxalate + H+ in the cytosol. Glycolate:NADP+ oxidoreductase (EC 1.1.1.79), encoded by (peg.833) or (peg.2261).

Genes: peg.833, peg.2261, peg.548

Subsystem: Glycolate, glyoxylate interconversions